One subsystem of Generated by homology with MetaCyc database (JunGeng/Microbiota-D3), a genome-scale metabolic model of Hoylesella buccalis ATCC 35310: 5 reactions and 5 genes.

- →. teichuronic acid transporter, encoded by WP_004349304.1.
- UDP-alpha-D-glucose + 2 NAD+ + H2O → 2 NADH + 3 H+ + UDP-alpha-D-glucuronate in the system. UDP-glucose 6-dehydrogenase;UDP-glucose dehydrogenase (EC 1.1.1.22), encoded by WP_004349847.1.
- UDP-N-acetyl-alpha-D-glucosamine ⇌ UDP-N-acetyl-alpha-D-galactosamine in the system. UDP-N-acetylglucosamine C4-epimerase;UDP-N-acetylgalactosamine 4-epimerase;UDP-N-acetylglucosamine 4-epimerase;UDP-N-acetylglucosamine 4'-epimerase;UDP-N-acetyl-glucosamine 4-epimerase (EC 5.1.3.7), encoded by WP_004349546.1.
- UDP-N-acetyl-alpha-D-galactosamine + di-trans,octa-cis-undecaprenyl phosphate → N-acetyl-alpha-D-galactosaminyldiphospho-ditrans,octacis-undecaprenol + UMP in the system. undecaprenyl-phosphate N-acetylgalactosaminyl 1-phosphate transferase;UDP-N-acetylgalactosamine-undecaprenyl-phosphate N-acetylgalactosaminephosphotransferase (EC 2.7.8.40), encoded by WP_081454819.1.
- UDP-N-acetyl-alpha-D-galactosamine + N-acetyl-alpha-D-galactosaminyldiphospho-ditrans,octacis-undecaprenol → N-acetyl-alpha-D-galactosaminyl-(1rarr6)-N-acetyl-alpha-D-galactosaminyl-diphospho-ditrans,octacis-undecaprenol + H+ + UDP in the system. UDP-GalNAc:alpha-D-GalNAc-diphosphoundecaprenol alpha-1,6-N-acetylgalactosaminyltransferase, encoded by WP_004347348.1.

Genes: WP_081454819.1, WP_004349304.1, WP_004347348.1, WP_004349847.1, WP_004349546.1

Subsystem: teichuronic acid biosynthesis (B. subtilis 168)